1744.0 (lanl/friendlyNets), a genome-scale metabolic model of Propionibacterium freudenreichii: subsystems with one or two reactions
The model file names no subsystems; reactions are grouped by the subsystem or pathway that their identifiers have in BiGG, VMH, KEGG or MetaCyc, so a group may be only a fragment of its pathway.

Biosynthesis of siderophore group nonribosomal peptides
- H2O + Isochorismate -> Pyruvate + 2,3-Dihydroxy-2,3-dihydrobenzoate in the cytosol. Isochorismate pyruvate-hydrolase (EC 3.3.2.1), encoded by WP_013162184.1.

S-adenosyl-L-methionine cycle I
- S-Ribosylhomocysteine -> Homocysteine + 4-5-dihydroxy-2-3-pentanedione in the cytosol. S-ribosylhomocysteine lyase (EC 4.4.1.21), encoded by WP_013161006.1.

glycerol-3-phosphate to cytochrome bo oxidase electron transfer
- Glycerol-3-phosphate + Ubiquinone-8 -> Glycerone-phosphate + Ubiquinol-8 in the cytosol. sn-glycerol 3-phosphate:ubiquinone-8 oxidoreductase (EC 1.1.5.3, 1.1.99.5), encoded by WP_013161183.1 or (WP_097776124.1 and WP_013161184.1).
- Glycerol-3-phosphate + 2-Demethylmenaquinone 8 -> Glycerone-phosphate + 2-Demethylmenaquinol 8 in the cytosol. anaerobic glycerol-3-phosphate dehydrogenase (EC 1.1.5.3, 1.1.99.5), encoded by WP_097776124.1 and WP_013161184.1.

(aminomethyl)phosphonate degradation
- H2O + PPi -> 2 Phosphate + H+ in the cytosol. diphosphate phosphohydrolase (EC 3.6.1.1), encoded by WP_044636854.1.

L-carnitine degradation I
- Carnitine + gamma-butyrobetainyl-CoA <-> gamma-butyrobetaine + Carnitinyl-CoA + H+ in the cytosol. gamma-butyrobetainyl-CoA: carnitine CoA transferase (EC 2.8.3.-, 2.8.3.21), encoded by WP_196488398.1.

Taurine and hypotaurine metabolism
- ATP + Acetate <-> ADP + Acetylphosphate in the cytosol. ATP:acetate phosphotransferase (EC 2.7.2.1, 2.7.2.15), encoded by WP_097775709.1.
- Phosphate + Acetyl-CoA <-> CoA + Acetylphosphate in the cytosol. acetyl-CoA:phosphate acetyltransferase (EC 2.3.1.8), encoded by WP_060762147.1.

2-deoxy-D-glucose 6-phosphate degradation
- 2-Deoxy-D-gluconate + NAD <-> 3-Dehydro-2-deoxy-D-gluconate + NADH + H+ in the cytosol. 2-deoxy-D-gluconate 3-dehydrogenase (EC 1.1.1.125), encoded by WP_036943082.1.

sporopollenin precursors biosynthesis
- Lauroyl-CoA + H2O -> CoA + H+ + ddca in the cytosol. lauroyl-CoA hydrolase (EC 3.1.2.2), encoded by WP_048769397.1.

L-lysine biosynthesis I
- L-Aspartate4-semialdehyde + Pyruvate -> Dihydrodipicolinate + 2 H2O + H+ in the cytosol. L-Aspartate-4-semialdehyde hydro-lyase (adding pyruvate and cyclizing) (EC 4.2.1.52), encoded by WP_048734480.1.

glycerol degradation I
- Glycerol [cytosol] <-> Glycerol [extracellular space]. glycerol transport in/out via diffusion reversible, encoded by WP_013161328.1.

Aminobenzoate degradation
- Benzamide + H2O -> Benzoate + NH3 in the cytosol. Acylamide aminohydrolase (EC 3.5.1.4), encoded by WP_171035496.1.
- 4-Nitrophenyl phosphate + H2O -> PNP + Phosphate in the cytosol. 4-Nitrophenyl phosphate phosphohydrolase (EC 3.1.3.1, 3.1.3.2, 3.1.3.41), encoded by WP_044658435.1.

Lipoic acid metabolism
- Lipoate + ATP -> Lipoyl-AMP + PPi in the cytosol. ATP:lipoate adenylyltransferase (EC 2.7.7.63), encoded by WP_097776098.1.
- (R)-Lipoic acid + ATP -> PPi + Lipoyl-AMP in the cytosol. ATP:lipoate adenylyltransferase (EC 2.7.7.63), encoded by WP_097776098.1.

Sulfur metabolism
- HCN + H2S2O3 <-> Thiocyanate + H+ + Sulfite in the cytosol. thiosulfate:cyanide sulfurtranserase (EC 2.8.1.1), encoded by WP_013162154.1.
- 3-phosphoadenylylsulfate + trdrd -> Adenosine 3-5-bisphosphate + H+ + Sulfite + trdox in the cytosol. adenosine 3',5'-bisphosphate,sulfite:oxidized-thioredoxin oxidoreductase (3'-phosphoadenosine-5'-phosphosulfate -forming) (EC 1.8.4.8), encoded by WP_013161677.1 or WP_036940972.1 or WP_013161797.1 or WP_013162238.1 or WP_055346833.1.

superoxide radicals degradation
- O2 + H2O2 -> 2 O2- + 2 H+ in the cytosol. Superoxide:superoxide oxidoreductase (EC 1.15.1.1), encoded by WP_013160530.1.

Aminoacyl-tRNA biosynthesis
- tRNA(Pro) + ATP + L-Proline -> L-Prolyl-tRNA(Pro) + PPi + AMP + 2 H+ in the cytosol. L-Proline:tRNA(Pro) ligase (AMP-forming) (EC 6.1.1.15), encoded by WP_048734551.1.

glycerol degradation V
- Glycerone + Phosphoenolpyruvate <-> Pyruvate + Glycerone-phosphate in the cytosol. Phosphoenolpyruvate:glycerone phosphotransferase (EC 2.7.1.121), encoded by WP_013160710.1 or WP_013161790.1 or WP_013160712.1 or WP_013160711.1.

Glutathione metabolism
- Cys-Gly + H2O <-> Glycine + L-Cysteine in the cytosol. L-cysteinylglycine dipeptidase (EC 3.4.11.1, 3.4.11.2, 3.4.11.23), encoded by WP_013160721.1 or WP_013161471.1 or WP_036939618.1 or WP_013160982.1.

heterolactic fermentation
- 6-Phospho-D-gluconate + NAD -> NADH + CO2 + D-Ribulose5-phosphate in the cytosol. rxn11040 (EC 1.1.1.343, 1.1.1.44), encoded by WP_044657727.1 or WP_013160720.1.

ATP biosynthesis
- ADP [cytosol] + Phosphate [cytosol] + 4 H+ [extracellular space] <-> H2O [cytosol] + ATP [cytosol] + 3 H+ [cytosol]. F(1)-ATPase (EC 3.6.3.14, 7.1.2.2), encoded by WP_036941293.1 or WP_013160946.1 or WP_013160947.1 or (WP_036941291.1 and WP_013160952.1 and (WP_013160945.1 or WP_044636169.1) and WP_036941286.1 and WP_013160953.1 and WP_036941288.1).

Tyrosine metabolism
- Acetoacetate + H+ + Fumarate <-> Fumarylacetoacetate + H2O in the cytosol. 4-fumarylacetoacetate fumarylhydrolase (EC 3.7.1.2), encoded by WP_036941258.1.

D-Alanine metabolism
- L-Alanine <-> D-Alanine in the cytosol. alanine racemase (EC 5.1.1.1), encoded by WP_013160045.1.
- ATP + 2 D-Alanine -> ADP + Phosphate + H+ + Ala-Ala in the cytosol. D-AlanineD-Alanine ligase (ADP-forming) (EC 6.3.2.4), encoded by WP_013161211.1.

Butanoate metabolism
- ATP + CoA + Acetoacetate -> PPi + AMP + H+ + Acetoacetyl-CoA in the cytosol. Acetoacetate:CoA ligase (AMP-forming) (EC 6.2.1.16), encoded by WP_013160717.1 or WP_013162205.1 or WP_013162132.1.
- (2S)-2-hydroxy-2-methyl-3-oxobutanoate + H+ -> (-)-acetoin + CO2 in the cytosol. (S)-2-Hydroxy-2-methyl-3-oxobutanoate carboxy-lyase (EC 4.1.1.5), encoded by WP_013161057.1.

aerobic respiration I (cytochrome c)
- NADH + H+ + Ubiquinone-8 -> NAD + Ubiquinol-8 in the cytosol. dihydronicotinamide adenine dinucleotide-coenzyme Q reductase (EC 1.6.5.2, 1.6.5.3, 1.6.5.9), encoded by WP_013160075.1.
- Succinate + Ubiquinone-8 <-> Fumarate + Ubiquinol-8 in the cytosol. fumarate reductase complex (i.e. FRD, involved in anaerobic respiration, repressed in aerobic respiration) (EC 1.3.5.1, 1.3.99.1), encoded by WP_013161297.1 or WP_036940752.1 or WP_048734567.1 or WP_230579872.1 or WP_013160832.1 or WP_013161299.1.

Biosynthesis of unsaturated fatty acids
- strcoa + H2O -> CoA + H+ + ocdca in the cytosol. Stearoyl-CoA hydrolase (EC 3.1.2.2), encoded by WP_048769397.1.

ophiobolin F biosynthesis
- Isopentenyldiphosphate + Geranylgeranyl diphosphate -> pendp + PPi + H+ in the cytosol. geranylgeranyl-diphosphate:isopentenyl-diphosphate transtransferase (EC 2.5.1.81), encoded by WP_044636626.1.

enterobacterial common antigen biosynthesis
- UDP-N-acetylglucosamine + Undecaprenylphosphate <-> Undecaprenyl diphospho N-acetyl-glucosamine + UMP in the cytosol. UDP-N-acetyl-D-glucosamine:undecaprenyl-phosphate N-acetyl-D-glucosamine phosphotransferase (EC 2.7.8.33), encoded by WP_013160942.1.

phenylmercury acetate degradation
- Hg + NADP <-> NADPH + H+ + Hg2+ in the cytosol. Hg:NADP+ oxidoreductase (EC 1.16.1.1), encoded by WP_048733531.1.

Benzoate degradation
- 4-Carboxymuconolactone + H+ -> 3-oxoadipate-enol-lactone + CO2 in the cytosol. 4-Carboxymuconolactone carboxy-lyase (EC 4.1.1.44), encoded by WP_013161828.1 or WP_013160618.1.

long-chain fatty acid activation
- ATP + CoA + ocdca -> PPi + AMP + H+ + strcoa in the cytosol. acyl-coenzyme A ligase (EC 6.2.1.3), encoded by WP_013160717.1 or WP_013162205.1 or WP_013162132.1.
- ATP + CoA + Myristic acid -> PPi + AMP + H+ + Myristoyl-CoA in the cytosol. acyl-coenzyme A ligase (EC 6.2.1.3), encoded by WP_013160717.1 or WP_013162205.1 or WP_013162132.1.

Styrene degradation
- Acrylamide + H2O -> Acrylate + NH3 in the cytosol. AMID5 (EC 3.5.1.4), encoded by WP_171035496.1.

trehalose biosynthesis I
- UDP-glucose + D-glucose-6-phosphate <-> UDP + Trehalose 6-phosphate in the cytosol. UDPglucose:D-glucose-6-phosphate 1-alpha-D-glucosyltransferase (EC 2.4.1.15), encoded by WP_044657757.1.

superpathway of histidine, purine, and pyrimidine biosynthesis
- S-Dihydroorotate + Ubiquinone-8 -> Orotate + Ubiquinol-8 in the cytosol. (S)-dihydroorotate:quinone oxidoreductase (EC 1.3.3.1, 1.3.5.2), encoded by WP_013161042.1.

Lipopolysaccharide biosynthesis
- UDP-N-acetylglucosamine + H+ + HMA -> UDP-3-O-(beta-hydroxymyristoyl)-N-acetylglucosamine + ACP in the cytosol. (R)-3-Hydroxytetradecanoly-[acyl-carrier-protein]:UDP-N-acetyl-glucosamine 3-O-(3-hydroxytetradecanoyl)transferase (EC 2.3.1.129), encoded by WP_013160850.1.

9-decynoate biosynthesis
- Decanoate + ATP + ACP -> PPi + AMP + H+ + Decanoyl-ACP in the cytosol. acyl-[acyl-carrier-protein] synthetase  (n-C10:0) (EC 6.2.1.20), encoded by WP_013160850.1.

Tryptophan metabolism
- Indole-3-acetamide + H2O -> Indoleacetate + NH3 in the cytosol. Indole-3-acetamide amidohydrolase (EC 3.5.1.4), encoded by WP_171035496.1.
- 2-Amino-3-carboxymuconate semialdehyde -> H2O + Quinolinate in the cytosol. rxn02989, no gene assigned.

sedoheptulose bisphosphate bypass
- ATP + Sedoheptulose7-phosphate -> ADP + H+ + Sedoheptulose 1,7-bisphosphate in the cytosol. ATP:Sedoheptulose 7-phosphate 1-phosphotransferase (EC 2.7.1.11), encoded by WP_013160738.1.

pentose phosphate pathway (oxidative branch) I
- NADP + D-glucose-6-phosphate <-> NADPH + H+ + 6-phospho-D-glucono-1-5-lactone in the cytosol. D-glucose-6-phosphate:NADP+ 1-oxidoreductase (EC 1.1.1.363, 1.1.1.49), encoded by WP_112317783.1.

Xylene degradation
- NAD + CoA + Propanal <-> NADH + H+ + Propionyl-CoA in the cytosol. propanal:NAD+ oxidoreductase (CoA-acylating) (EC 1.2.1.-, 1.2.1.87), encoded by WP_013160821.1.

thiamine diphosphate biosynthesis I (E. coli)
- (2R,5Z)-4-methyl-5-[2-(phosphonatooxy)ethylidene]-2,5-dihydro-1,3-thiazole-2-carboxylate + 2 H+ + 4-Amino-2-methyl-5-diphosphomethylpyrimidine -> CO2 + PPi + Thiamine phosphate in the cytosol. thiamin phosphate synthase (EC 2.5.1.3), encoded by WP_063493851.1 or WP_013161523.1.

base-degraded thiamine salvage
- (4-amino-2-methylpyrimidin-5-yl)methanaminium + H2O + H+ <-> NH3 + Toxopyrimidine in the cytosol. 4-amino-5-aminomethyl-2-methylpyrimidine aminohydrolase (EC 3.5.99.2), encoded by WP_049770804.1.

thiazole biosynthesis II (aerobic bacteria)
- Adenylated-ThiS-Proteins + PPi -> ATP + C-terminal Gly-Gly residue in the cytosol. ATP:[ThiS] adenylyltransferase (EC 2.7.7.73, 2.7.7.M15), encoded by WP_036942818.1.
- 2 H2O + H+ + (2R,5Z)-4-methyl-5-[2-(phosphonatooxy)ethylidene]-2,5-dihydro-1,3-thiazole-2-carboxylate + C-terminal Gly-Gly residue -> C-terminal Gly-NH-CH(2)-C(O)SH residue + 1-deoxy-D-xylulose5-phosphate + Iminoglycine in the cytosol. thiazole synthase (EC 2.8.1.10), encoded by WP_230579930.1.

pyruvate fermentation to acetate and lactate I
- NAD + CoA + Pyruvate -> NADH + CO2 + Acetyl-CoA in the cytosol. pyruvate:NAD+ 2-oxidoreductase (CoA-acetylating) (EC 1.2.1.-, 1.2.1.M10, 1.2.4.1), encoded by WP_013160990.1 or WP_013160855.1 or WP_013161459.1.

methylerythritol phosphate pathway I
- Oxidized-flavodoxins + H2O + 1-Hydroxy-2-methyl-2-butenyl 4-diphosphate <-> Reduced-flavodoxins + 2 H+ + 2-C-methyl-D-erythritol2-4-cyclodiphosphate in the cytosol. rxn43581_c0 (EC 1.17.7.3), encoded by WP_048734549.1.

cyanophycin metabolism
- [L-4-(L-arginin-2-N-yl)aspartic acid]n + H2O <-> (2S)-2-{[(3S)-3-azaniumyl-3-carboxylatopropanoyl]amino}-5-{[azaniumyl(imino)methyl]amino}pentanoate in the cytosol. rxn42177_c0 (EC 3.4.15.6), encoded by WP_013160010.1.

glucosylglycerate biosynthesis I
- (2R)-2-(alpha-D-Glucopyranosyloxy)-3-(phosphonooxy)propanoate + H2O <-> (2R)-2-(alpha-D-glucopyranosyloxy)-3-hydroxypropanoate + Phosphate in the cytosol. alpha-D-glucosyl-3-phospho-D-glycerate phosphohydrolase (EC 3.1.3.85), encoded by WP_013160764.1.

lipoate biosynthesis and incorporation III (Bacillus)
- Gcv-H + Octanoyl-ACP <-> N(6)-octanoyl-L-lysine residue + H+ + ACP in the cytosol. octanoyl:GcvH transferase (EC 2.3.1.181), encoded by WP_013160473.1.

glycogen degradation I
- Phosphate + Maltotetraose -> Glucose-1-phosphate + Amylotriose in the cytosol. maltodextrin phosphorylase (EC 2.4.1.1), encoded by WP_013160970.1.

Nitrogen metabolism
- Carbamate + 2 H+ -> CO2 + NH3 in the cytosol. carbamate hydro-lyase (EC 3.5.1.110, 4.2.1.104), no gene assigned.

Lysine degradation
- 2-Oxo-6-aminocaproate -> delta1-Piperideine-2-carboxylate + H2O + H+ in the cytosol. 6-Amino-2-oxohexanoate cyclation, no gene assigned.

L-lysine degradation VII
- H2O2 + 2-Oxo-6-aminocaproate -> 5-Aminopentanoate + H2O + CO2 in the cytosol. RXN-8243, no gene assigned.

poly(ribitol phosphate) wall teichoic acid biosynthesis I (B. subtilis)
- UDP-N-acetyl-D-mannosamine + Undecaprenyl diphospho N-acetyl-glucosamine -> N-Acetyl-beta-D-mannosaminyl-1,4-N-acetyl-D- glucosaminyldiphosphoundecaprenol + UDP in the cytosol. UDP-N-acetyl-D-mannosamine:N-acetyl-beta-D-glucosaminyldiphosphoundecaprenol beta-1,4-N-acetylmannosaminyltransferase (EC 2.4.1.187), no gene assigned.

rubber biosynthesis
- Isopentenyldiphosphate + Farnesyldiphosphate -> trans,trans,cis-Geranylgeranyl diphosphate + PPi + H+ in the cytosol. Farnesyl diphosphate:Isopentenyl diphosphate farnesyl cistransferase (EC 2.5.1.-), no gene assigned.

pyridoxal 5'-phosphate biosynthesis II
- L-Glutamine + ribose-5-phosphate + Glyceraldehyde3-phosphate -> 3 H2O + Phosphate + Pyridoxal phosphate + L-Glutamate + H+ in the cytosol. pyridoxal 5'-phosphate synthase (glutamine hydrolyzing) (EC 4.3.3.6), no gene assigned.

mixed acid fermentation
- Phosphate + Oxaloacetate -> Phosphoenolpyruvate + H2CO3 in the cytosol. phosphate:oxaloacetate carboxy-lyase (phosphorylating) (EC 4.1.1.31), no gene assigned.

L-methionine biosynthesis I
- Dehydroalanine -> 2-iminiopropanoate in the cytosol. rxn41492_c0, no gene assigned.
- H2O + 2-iminiopropanoate -> NH3 + Pyruvate in the cytosol. rxn44493_c0, no gene assigned.

L-cysteine degradation II
- L-Cysteine -> H+ + H2S + Dehydroalanine in the cytosol. rxn47875_c0, no gene assigned.